# Cardiolipin Biosynthesis CL(a-13:0/i-17:0/i-21:0/a-21:0)[rac] (SMP0454098)

Organism: Homo sapiens
Category: Metabolite Pathway / Metabolic

## Summary
Cardiolipin (CL) is an important component of the inner mitochondrial membrane where it constitutes about 20% of the total lipid composition. It is essential for the optimal function of numerous enzymes that are involved in mitochondrial energy metabolism (Wikipedia). Cardiolipin biosynthesis occurs mainly in the mitochondria, but there also exists an alternative synthesis route for CDP-diacylglycerol that takes place in the endoplasmic reticulum. This second route may supplement this pathway. All membrane-localized enzymes are coloured dark green in the image. First, dihydroxyacetone phosphate (or glycerone phosphate) from glycolysis is used by the cytosolic enzyme glycerol-3-phosphate dehydrogenase [NAD(+)] to synthesize sn-glycerol 3-phosphate. Second, the mitochondrial outer membrane enzyme glycerol-3-phosphate acyltransferase esterifies an acyl-group to the sn-1 position of sn-glycerol 3-phosphate to form 1-acyl-sn-glycerol 3-phosphate (lysophosphatidic acid or LPA). Third, the enzyme 1-acyl-sn-glycerol-3-phosphate acyltransferase converts LPA into phosphatidic acid (PA or 1,2-diacyl-sn-glycerol 3-phosphate) by esterifying an acyl-group to the sn-2 position of the glycerol backbone. PA is then transferred to the inner mitochondrial membrane to continue cardiolipin synthesis. Fourth, magnesium-dependent phosphatidate cytidylyltransferase catalyzes the conversion of PA into CDP-diacylglycerol. Fifth, CDP-diacylglycerol--glycerol-3-phosphate 3-phosphatidyltransferase synthesizes phosphatidylglycerophosphate (PGP). Sixth, phosphatidylglycerophosphatase and protein-tyrosine phosphatase dephosphorylates PGP to form phosphatidylglycerol (PG). Last, cardiolipin synthase catalyzes the synthesis of cardiolipin by transferring a phosphatidyl group from a second CDP-diacylglycerol to PG. It requires a divalent metal cation cofactor.

## Proteins
Glycerol-3-phosphate dehydrogenase [NAD(+)], cytoplasmic (GPD1, P21695); 1-Acyl-sn-glycerol-3-phosphate acyltransferase epsilon (AGPAT5, Q9NUQ2); Phosphatidate cytidylyltransferase 2 (CDS2, O95674); CDP-diacylglycerol--glycerol-3-phosphate 3-phosphatidyltransferase, mitochondrial (PGS1, Q32NB8); Phosphatidylglycerophosphatase and protein-tyrosine phosphatase 1 (PTPMT1, Q8WUK0); Cardiolipin synthase (CRLS1, Q9UJA2); Glycerol-3-phosphate acyltransferase

## Genes in the diagram
GPAM

## Metabolites
Anteisotridecanoyl-CoA; CDP-DG(a-13:0/i-17:0); CDP-DG(i-21:0/a-21:0); Coenzyme A; Cytidine monophosphate; Cytidine triphosphate; Dihydroxyacetone phosphate; Glycerol 3-phosphate; Hydrogen Ion; Isoheptadecanoyl-CoA; LysoPA(a-13:0/0:0); NAD; NADH; PA(a-13:0/i-17:0); PG(16:0/16:0); PGP(a-13:0/i-17:0); Phosphate; Pyrophosphate; Water

## Reactions among these elements
1. Dihydroxyacetone phosphate + NADH => Glycerol 3-phosphate + NAD; catalysed by Glycerol-3-phosphate dehydrogenase [NAD(+)], cytoplasmic (GPD1)
2. Anteisotridecanoyl-CoA + Glycerol 3-phosphate => Coenzyme A + LysoPA(a-13:0/0:0); catalysed by Glycerol-3-phosphate acyltransferase (GPAM)
3. LysoPA(a-13:0/0:0) + Isoheptadecanoyl-CoA => PA(a-13:0/i-17:0) + Coenzyme A; catalysed by 1-Acyl-sn-glycerol-3-phosphate acyltransferase epsilon (AGPAT5)
4. Cytidine triphosphate + PA(a-13:0/i-17:0) => Pyrophosphate + CDP-DG(a-13:0/i-17:0); catalysed by Phosphatidate cytidylyltransferase 2 (CDS2)
5. CDP-DG(a-13:0/i-17:0) + Glycerol 3-phosphate => PGP(a-13:0/i-17:0) + Cytidine monophosphate; catalysed by CDP-diacylglycerol--glycerol-3-phosphate 3-phosphatidyltransferase, mitochondrial (PGS1)

## References
PMID 16678169, PMID 21173190, PMID 22409430, PMID 16460752, PMID 24549054, PMID 7772607, PMID 14702039, PMID 17974005